# Biosynthesis of amino acids - Streptomyces hygroscopicus subsp. jinggangensis 5008
KEGG pathway shy01230
Organism: Streptomyces hygroscopicus subsp. jinggangensis 5008 (Prokaryotes > Bacteria > Actinomycetota > Streptomyces)
Derived from the reference map by orthology, which does not show that the pathway is active here.
Class: Pathway map

[Valine/isoleucine biosynthesis, pyruvate => valine / 2-oxobutanoate => isoleucine (module M00019, complete in this genome)]
Step 1: Pyruvate => (S)-2-Acetolactate. (S)-2-Acetolactate + CO2 <=> 2 Pyruvate (R00226, EC 2.2.1.6). Catalysed by acetolactate synthase I/II/III large subunit: SHJG_1739, SHJG_4268, SHJG_6609; acetolactate synthase I/III small subunit: SHJG_6610.
Step 2: (S)-2-Acetolactate <=> 3-Hydroxy-3-methyl-2-oxobutanoic acid (R05071, EC 1.1.1.86). Catalysed by ketol-acid reductoisomerase: SHJG_6611.
Step 3: 3-Hydroxy-3-methyl-2-oxobutanoic acid => (R)-2,3-Dihydroxy-3-methylbutanoate. (R)-2,3-Dihydroxy-3-methylbutanoate + NADP+ <=> 3-Hydroxy-3-methyl-2-oxobutanoic acid + NADPH + H+ (R04440, EC 1.1.1.86). Catalysed by ketol-acid reductoisomerase: SHJG_6611.
- Alternative to steps 2-3: (S)-2-Acetolactate => (R)-2,3-Dihydroxy-3-methylbutanoate. (R)-2,3-Dihydroxy-3-methylbutanoate + NADP+ <=> (S)-2-Acetolactate + NADPH + H+ (R04439, EC 1.1.1.86). Catalysed by ketol-acid reductoisomerase: SHJG_6611.
Step 4: (R)-2,3-Dihydroxy-3-methylbutanoate => 3-Methyl-2-oxobutanoic acid. (R)-2,3-Dihydroxy-3-methylbutanoate <=> 3-Methyl-2-oxobutanoic acid + H2O (R04441, EC 4.2.1.9). Catalysed by dihydroxy-acid dehydratase: SHJG_5583.
Step 5: 3-Methyl-2-oxobutanoic acid <=> L-Valine. L-Valine + 2-Oxoglutarate <=> 3-Methyl-2-oxobutanoic acid + L-Glutamate (R01214, EC 2.6.1.42). Catalysed by branched-chain amino acid aminotransferase: SHJG_2967, SHJG_6625.
Step 6: New starting compound: 2-Oxobutanoate => (S)-2-Aceto-2-hydroxybutanoate. Pyruvate + 2-Oxobutanoate <=> (S)-2-Aceto-2-hydroxybutanoate + CO2 (R08648, EC 2.2.1.6). Catalysed by acetolactate synthase I/II/III large subunit: SHJG_1739, SHJG_4268, SHJG_6609; acetolactate synthase I/III small subunit: SHJG_6610.
Step 7: (S)-2-Aceto-2-hydroxybutanoate <=> (R)-3-Hydroxy-3-methyl-2-oxopentanoate (R05069, EC 1.1.1.86). Catalysed by ketol-acid reductoisomerase: SHJG_6611.
Step 8: (R)-3-Hydroxy-3-methyl-2-oxopentanoate => (R)-2,3-Dihydroxy-3-methylpentanoate. (R)-2,3-Dihydroxy-3-methylpentanoate + NADP+ <=> (R)-3-Hydroxy-3-methyl-2-oxopentanoate + NADPH + H+ (R05068, EC 1.1.1.86). Catalysed by ketol-acid reductoisomerase: SHJG_6611.
Step 9: (R)-2,3-Dihydroxy-3-methylpentanoate => (S)-3-Methyl-2-oxopentanoic acid. (R)-2,3-Dihydroxy-3-methylpentanoate <=> (S)-3-Methyl-2-oxopentanoic acid + H2O (R05070, EC 4.2.1.9). Catalysed by dihydroxy-acid dehydratase: SHJG_5583.
Step 10: (S)-3-Methyl-2-oxopentanoic acid <=> L-Isoleucine. L-Isoleucine + 2-Oxoglutarate <=> (S)-3-Methyl-2-oxopentanoic acid + L-Glutamate (R02199, EC 2.6.1.42). Catalysed by branched-chain amino acid aminotransferase: SHJG_2967, SHJG_6625.

[Lysine biosynthesis, succinyl-DAP pathway, aspartate => lysine (module M00016, complete in this genome)]
Step 1: L-Aspartate => 4-Phospho-L-aspartate. ATP + L-Aspartate <=> ADP + 4-Phospho-L-aspartate (R00480, EC 2.7.2.4). Catalysed by aspartate kinase: SHJG_5410.
Step 2: 4-Phospho-L-aspartate => L-Aspartate 4-semialdehyde. L-Aspartate 4-semialdehyde + Orthophosphate + NADP+ <=> 4-Phospho-L-aspartate + NADPH + H+ (R02291, EC 1.2.1.11). Catalysed by aspartate-semialdehyde dehydrogenase: SHJG_4142, SHJG_5411.
Step 3: L-Aspartate 4-semialdehyde => (2S,4S)-4-Hydroxy-2,3,4,5-tetrahydrodipicolinate. L-Aspartate 4-semialdehyde + Pyruvate <=> (2S,4S)-4-Hydroxy-2,3,4,5-tetrahydrodipicolinate + H2O (R10147, EC 4.3.3.7). Catalysed by 4-hydroxy-tetrahydrodipicolinate synthase: SHJG_3363, SHJG_4012, SHJG_6831.
Step 4: (2S,4S)-4-Hydroxy-2,3,4,5-tetrahydrodipicolinate => 2,3,4,5-Tetrahydrodipicolinate. 2,3,4,5-Tetrahydrodipicolinate + NAD+ + H2O <=> (2S,4S)-4-Hydroxy-2,3,4,5-tetrahydrodipicolinate + NADH + H+ (R04198, EC 1.17.1.8). Catalysed by 4-hydroxy-tetrahydrodipicolinate reductase: SHJG_6826. Alternatively: 2,3,4,5-Tetrahydrodipicolinate + NADP+ + H2O <=> (2S,4S)-4-Hydroxy-2,3,4,5-tetrahydrodipicolinate + NADPH + H+ (R04199, EC 1.17.1.8). Catalysed by 4-hydroxy-tetrahydrodipicolinate reductase: SHJG_6826.
Step 5: 2,3,4,5-Tetrahydrodipicolinate => N-Succinyl-2-L-amino-6-oxoheptanedioate. Succinyl-CoA + 2,3,4,5-Tetrahydrodipicolinate + H2O <=> CoA + N-Succinyl-2-L-amino-6-oxoheptanedioate (R04365, EC 2.3.1.117). Catalysed by 2,3,4,5-tetrahydropyridine-2,6-dicarboxylate N-succinyltransferase: SHJG_3364.
Step 6: N-Succinyl-2-L-amino-6-oxoheptanedioate => N-Succinyl-LL-2,6-diaminoheptanedioate. N-Succinyl-LL-2,6-diaminoheptanedioate + 2-Oxoglutarate <=> N-Succinyl-2-L-amino-6-oxoheptanedioate + L-Glutamate (R04475, EC 2.6.1.17). Catalysed by acetylornithine/N-succinyldiaminopimelate aminotransferase: SHJG_3009; N-succinyldiaminopimelate aminotransferase: SHJG_5380.
Step 7: N-Succinyl-LL-2,6-diaminoheptanedioate => LL-2,6-Diaminoheptanedioate. N-Succinyl-LL-2,6-diaminoheptanedioate + H2O <=> Succinate + LL-2,6-Diaminoheptanedioate (R02734, EC 3.5.1.18). Catalysed by succinyl-diaminopimelate desuccinylase: SHJG_6239.
Step 8: LL-2,6-Diaminoheptanedioate <=> meso-2,6-Diaminoheptanedioate (R02735, EC 5.1.1.7). Catalysed by diaminopimelate epimerase: SHJG_6158, SHJG_6890.
Step 9: meso-2,6-Diaminoheptanedioate => L-Lysine. meso-2,6-Diaminoheptanedioate <=> L-Lysine + CO2 (R00451, EC 4.1.1.20). Catalysed by diaminopimelate decarboxylase: SHJG_1911, SHJG_2391, SHJG_4539, SHJG_5919, SHJG_6434.

[Methionine biosynthesis, aspartate => homoserine => methionine (module M00017, complete in this genome)]
Step 1: L-Aspartate => 4-Phospho-L-aspartate. Reaction R00480 (SHJG_5410), as in step 1 of module M00016.
Step 2: 4-Phospho-L-aspartate => L-Aspartate 4-semialdehyde. Reaction R02291 (SHJG_4142, SHJG_5411), as in step 2 of module M00016.
Step 3: L-Aspartate 4-semialdehyde => L-Homoserine. L-Homoserine + NAD+ <=> L-Aspartate 4-semialdehyde + NADH + H+ (R01773, EC 1.1.1.3). Catalysed by homoserine dehydrogenase: SHJG_6435. Alternatively: L-Homoserine + NADP+ <=> L-Aspartate 4-semialdehyde + NADPH + H+ (R01775, EC 1.1.1.3). Catalysed by homoserine dehydrogenase: SHJG_6435.
Step 4: L-Homoserine => O-Succinyl-L-homoserine. Succinyl-CoA + L-Homoserine <=> CoA + O-Succinyl-L-homoserine (R01777, EC 2.3.1.46). Catalysed by homoserine O-acetyltransferase/O-succinyltransferase: SHJG_1340.
Step 5: O-Succinyl-L-homoserine => L-Cystathionine. O-Succinyl-L-homoserine + L-Cysteine <=> L-Cystathionine + Succinate (R03260, EC 2.5.1.48). Catalysed by cystathionine gamma-synthase: SHJG_6063.
Step 6: From the product of step 3: L-Homoserine => O-Phospho-L-homoserine. ATP + L-Homoserine <=> ADP + O-Phospho-L-homoserine (R01771, EC 2.7.1.39). Catalysed by homoserine kinase: SHJG_6437.
Step 7: O-Phospho-L-homoserine => L-Cystathionine. Reaction R13363. No gene is listed for this step.
Step 8: L-Cystathionine => L-Homocysteine. L-Cystathionine + H2O <=> L-Homocysteine + Ammonia + Pyruvate (R01286, EC 4.4.1.13). Catalysed by cysteine-S-conjugate beta-lyase: SHJG_8383.
Step 9: L-Homocysteine => L-Methionine. 5-Methyltetrahydrofolate + L-Homocysteine <=> Tetrahydrofolate + L-Methionine (R00946, EC 2.1.1.13). Catalysed by 5-methyltetrahydrofolate--homocysteine methyltransferase: SHJG_3096.

[Histidine biosynthesis, PRPP => histidine (module M00026, complete in this genome)]
Step 1: 5-Phospho-alpha-D-ribose 1-diphosphate => 1-(5-Phospho-D-ribosyl)-ATP. 1-(5-Phospho-D-ribosyl)-ATP + Diphosphate <=> ATP + 5-Phospho-alpha-D-ribose 1-diphosphate (R01071, EC 2.4.2.17). Catalysed by ATP phosphoribosyltransferase: SHJG_2874.
Step 2: 1-(5-Phospho-D-ribosyl)-ATP => Phosphoribosyl-AMP. 1-(5-Phospho-D-ribosyl)-ATP + H2O <=> Phosphoribosyl-AMP + Diphosphate (R04035, EC 3.6.1.31). Catalysed by phosphoribosyl-ATP pyrophosphohydrolase: SHJG_2875.
Step 3: Phosphoribosyl-AMP => 5-(5-Phospho-D-ribosylaminoformimino)-1-(5-phosphoribosyl)-imidazole-4-carboxamide. Phosphoribosyl-AMP + H2O <=> 5-(5-Phospho-D-ribosylaminoformimino)-1-(5-phosphoribosyl)-imidazole-4-carboxamide (R04037, EC 3.5.4.19). Catalysed by phosphoribosyl-AMP cyclohydrolase: SHJG_3520.
Step 4: 5-(5-Phospho-D-ribosylaminoformimino)-1-(5-phosphoribosyl)-imidazole-4-carboxamide <=> N-(5'-Phospho-D-1'-ribulosylformimino)-5-amino-1-(5''-phospho-D-ribosyl)-4-imidazolecarboxamide (R04640, EC 5.3.1.16). Catalysed by phosphoribosyl isomerase A: SHJG_3527.
Step 5: N-(5'-Phospho-D-1'-ribulosylformimino)-5-amino-1-(5''-phospho-D-ribosyl)-4-imidazolecarboxamide => D-erythro-1-(Imidazol-4-yl)glycerol 3-phosphate. N-(5'-Phospho-D-1'-ribulosylformimino)-5-amino-1-(5''-phospho-D-ribosyl)-4-imidazolecarboxamide + L-Glutamine <=> D-erythro-1-(Imidazol-4-yl)glycerol 3-phosphate + 1-(5'-Phosphoribosyl)-5-amino-4-imidazolecarboxamide + L-Glutamate (R04558, EC 4.3.2.10). Catalysed by imidazole glycerol-phosphate synthase subunit HisF: SHJG_3525; imidazole glycerol-phosphate synthase subunit HisH: SHJG_3528.
Step 6: D-erythro-1-(Imidazol-4-yl)glycerol 3-phosphate => 3-(Imidazol-4-yl)-2-oxopropyl phosphate. D-erythro-1-(Imidazol-4-yl)glycerol 3-phosphate <=> 3-(Imidazol-4-yl)-2-oxopropyl phosphate + H2O (R03457, EC 4.2.1.19). Catalysed by imidazoleglycerol-phosphate dehydratase: SHJG_3530.
Step 7: 3-(Imidazol-4-yl)-2-oxopropyl phosphate => L-Histidinol phosphate. L-Histidinol phosphate + 2-Oxoglutarate <=> 3-(Imidazol-4-yl)-2-oxopropyl phosphate + L-Glutamate (R03243, EC 2.6.1.9). Catalysed by histidinol-phosphate aminotransferase: SHJG_3318, SHJG_3531, SHJG_5133.
Step 8: L-Histidinol phosphate => L-Histidinol. L-Histidinol phosphate + H2O <=> L-Histidinol + Orthophosphate (R03013, EC 3.1.3.15). Catalysed by histidinol-phosphatase: SHJG_6318.
Step 9: L-Histidinol => L-Histidinal. L-Histidinol + NAD+ <=> L-Histidinal + NADH + H+ (R03012, EC 1.1.1.23). Catalysed by histidinol dehydrogenase: SHJG_3532.
Step 10: L-Histidinal => L-Histidine. L-Histidinal + H2O + NAD+ <=> L-Histidine + NADH + H+ (R01163, EC 1.1.1.23). Catalysed by histidinol dehydrogenase: SHJG_3532.

[Glycolysis, core module involving three-carbon compounds (module M00002, complete in this genome)]
Step 1: Glycerone phosphate <=> D-Glyceraldehyde 3-phosphate. D-Glyceraldehyde 3-phosphate <=> Glycerone phosphate (R01015, EC 5.3.1.1). Catalysed by triosephosphate isomerase (TIM): SHJG_3401.
Step 2: D-Glyceraldehyde 3-phosphate <=> 3-Phospho-D-glyceroyl phosphate. D-Glyceraldehyde 3-phosphate + Orthophosphate + NAD+ <=> 3-Phospho-D-glyceroyl phosphate + NADH + H+ (R01061, EC 1.2.1.12). Catalysed by glyceraldehyde 3-phosphate dehydrogenase (phosphorylating): SHJG_1503, SHJG_1825, SHJG_2035, SHJG_3403.
Step 3: 3-Phospho-D-glyceroyl phosphate <=> 3-Phospho-D-glycerate. ATP + 3-Phospho-D-glycerate <=> ADP + 3-Phospho-D-glyceroyl phosphate (R01512, EC 2.7.2.3). Catalysed by phosphoglycerate kinase: SHJG_3402.
Step 4: 3-Phospho-D-glycerate <=> 2-Phospho-D-glycerate. 2-Phospho-D-glycerate <=> 3-Phospho-D-glycerate (R01518, EC 5.4.2.11). Catalysed by 2,3-bisphosphoglycerate-dependent phosphoglycerate mutase: SHJG_4871.
Step 5: 2-Phospho-D-glycerate <=> Phosphoenolpyruvate. 2-Phospho-D-glycerate <=> Phosphoenolpyruvate + H2O (R00658, EC 4.2.1.11). Catalysed by enolase 1/2/3: SHJG_4565.
Step 6: Phosphoenolpyruvate => Pyruvate. ATP + Pyruvate <=> ADP + Phosphoenolpyruvate (R00200, EC 2.7.1.40). Catalysed by pyruvate kinase: SHJG_3488, SHJG_6499.

[Ornithine biosynthesis, glutamate => ornithine (module M00028, complete in this genome)]
Step 1: L-Glutamate => N-Acetyl-L-glutamate. Acetyl-CoA + L-Glutamate <=> CoA + N-Acetyl-L-glutamate (R00259, EC 2.3.1.1). Catalysed by amino-acid N-acetyltransferase: SHJG_5562; glutamate N-acetyltransferase / amino-acid N-acetyltransferase: SHJG_3011; N-acetylglutamate synthase: SHJG_6234.
Step 2: N-Acetyl-L-glutamate => N-Acetyl-L-glutamate 5-phosphate. ATP + N-Acetyl-L-glutamate <=> ADP + N-Acetyl-L-glutamate 5-phosphate (R02649, EC 2.7.2.8). Catalysed by acetylglutamate kinase: SHJG_3010.
Step 3: N-Acetyl-L-glutamate 5-phosphate => N-Acetyl-L-glutamate 5-semialdehyde. N-Acetyl-L-glutamate 5-semialdehyde + Orthophosphate + NADP+ <=> N-Acetyl-L-glutamate 5-phosphate + NADPH + H+ (R03443, EC 1.2.1.38). Catalysed by N-acetyl-gamma-glutamyl-phosphate reductase: SHJG_3012.
Step 4: N-Acetyl-L-glutamate 5-semialdehyde => N-Acetylornithine. N-Acetylornithine + 2-Oxoglutarate <=> N-Acetyl-L-glutamate 5-semialdehyde + L-Glutamate (R02283, EC 2.6.1.11). Catalysed by acetylornithine/N-succinyldiaminopimelate aminotransferase: SHJG_3009.
Step 5: N-Acetylornithine => L-Ornithine. N-Acetylornithine + L-Glutamate <=> L-Ornithine + N-Acetyl-L-glutamate (R02282, EC 2.3.1.35). Catalysed by glutamate N-acetyltransferase / amino-acid N-acetyltransferase: SHJG_3011.

[Pentose phosphate pathway, non-oxidative phase, fructose-6P => ribose-5P (module M00007, complete in this genome)]
Step 1: D-Fructose 6-phosphate + D-Glyceraldehyde 3-phosphate <=> D-Erythrose 4-phosphate + D-Xylulose 5-phosphate (R01067, EC 2.2.1.1). Catalysed by transketolase: SHJG_3383, SHJG_7455, SHJG_7577, SHJG_7681, SHJG_7682.
Step 2: D-Erythrose 4-phosphate + D-Fructose 6-phosphate <=> Sedoheptulose 7-phosphate + D-Glyceraldehyde 3-phosphate. Sedoheptulose 7-phosphate + D-Glyceraldehyde 3-phosphate <=> D-Erythrose 4-phosphate + D-Fructose 6-phosphate (R08575, EC 2.2.1.2). Catalysed by transaldolase: SHJG_3384, SHJG_7576.
Step 3: Sedoheptulose 7-phosphate + D-Glyceraldehyde 3-phosphate <=> D-Ribose 5-phosphate + D-Xylulose 5-phosphate (R01641, EC 2.2.1.1). Catalysed by transketolase: SHJG_3383, SHJG_7455, SHJG_7577, SHJG_7681, SHJG_7682.
Step 4: D-Xylulose 5-phosphate <=> D-Ribulose 5-phosphate. D-Ribulose 5-phosphate <=> D-Xylulose 5-phosphate (R01529, EC 5.1.3.1). Catalysed by ribulose-phosphate 3-epimerase: SHJG_2896.
Step 5: D-Ribulose 5-phosphate <=> D-Ribose 5-phosphate. D-Ribose 5-phosphate <=> D-Ribulose 5-phosphate (R01056, EC 5.3.1.6). Catalysed by ribose 5-phosphate isomerase B: SHJG_2244, SHJG_4121.

[Serine biosynthesis, glycerate-3P => serine (module M00020, complete in this genome)]
Step 1: 3-Phospho-D-glycerate <=> 3-Phosphonooxypyruvate. 3-Phospho-D-glycerate + NAD+ <=> 3-Phosphonooxypyruvate + NADH + H+ (R01513, EC 1.1.1.95). Catalysed by D-3-phosphoglycerate dehydrogenase / 2-oxoglutarate reductase: SHJG_6612.
Step 2: 3-Phosphonooxypyruvate <=> O-Phospho-L-serine. O-Phospho-L-serine + 2-Oxoglutarate <=> 3-Phosphonooxypyruvate + L-Glutamate (R04173, EC 2.6.1.52). Catalysed by phosphoserine aminotransferase: SHJG_4773.
Step 3: O-Phospho-L-serine => L-Serine. O-Phospho-L-serine + H2O <=> L-Serine + Orthophosphate (R00582, EC 3.1.3.3). Catalysed by phosphoserine phosphatase: SHJG_3258.

[Citrate cycle, first carbon oxidation, oxaloacetate => 2-oxoglutarate (module M00010, complete in this genome)]
Step 1: Oxaloacetate + Acetyl-CoA => Citrate. Citrate + CoA <=> Acetyl-CoA + H2O + Oxaloacetate (R00351, EC 2.3.3.1). Catalysed by citrate synthase: SHJG_4239, SHJG_4755, SHJG_6937, SHJG_6938.
Step 2: Citrate => Isocitrate. Citrate <=> cis-Aconitate + H2O (R01325, EC 4.2.1.3). Catalysed by aconitate hydratase: SHJG_7070. Then: Isocitrate <=> cis-Aconitate + H2O (R01900, EC 4.2.1.3). Catalysed by aconitate hydratase: SHJG_7070. Alternatively: Citrate <=> Isocitrate (R01324, EC 4.2.1.3). Catalysed by aconitate hydratase: SHJG_7070.
Step 3: Isocitrate => 2-Oxoglutarate. Isocitrate + NADP+ <=> Oxalosuccinate + NADPH + H+ (R01899, EC 1.1.1.42). Catalysed by isocitrate dehydrogenase: SHJG_7759. Then: Oxalosuccinate <=> 2-Oxoglutarate + CO2 (R00268, EC 1.1.1.42). Catalysed by isocitrate dehydrogenase: SHJG_7759. Alternatively: Isocitrate + NADP+ <=> 2-Oxoglutarate + CO2 + NADPH + H+ (R00267, EC 1.1.1.42). Catalysed by isocitrate dehydrogenase: SHJG_7759.

[Proline biosynthesis, glutamate => proline (module M00015, complete in this genome)]
Step 1: L-Glutamate => L-Glutamyl 5-phosphate. ATP + L-Glutamate <=> ADP + L-Glutamyl 5-phosphate (R00239, EC 2.7.2.11). Catalysed by glutamate 5-kinase: SHJG_4082.
Step 2: L-Glutamyl 5-phosphate => L-Glutamate 5-semialdehyde. L-Glutamate 5-semialdehyde + Orthophosphate + NADP+ <=> L-Glutamyl 5-phosphate + NADPH + H+ (R03313, EC 1.2.1.41). Catalysed by glutamate-5-semialdehyde dehydrogenase: SHJG_4080.
Step 3: L-Glutamate 5-semialdehyde => (S)-1-Pyrroline-5-carboxylate. L-Glutamate 5-semialdehyde <=> (S)-1-Pyrroline-5-carboxylate + H2O (R03314). Non-enzymatic.
Step 4: (S)-1-Pyrroline-5-carboxylate => L-Proline. L-Proline + NADP+ <=> (S)-1-Pyrroline-5-carboxylate + NADPH + H+ (R01251, EC 1.5.1.2). Catalysed by pyrroline-5-carboxylate reductase: SHJG_5590.

[Arginine biosynthesis, ornithine => arginine (module M00844, complete in this genome)]
Step 1: Carbamoyl phosphate + L-Ornithine => L-Citrulline. Carbamoyl phosphate + L-Ornithine <=> Orthophosphate + L-Citrulline (R01398, EC 2.1.3.3). Catalysed by ornithine carbamoyltransferase: SHJG_1495, SHJG_7038.
Step 2: L-Citrulline + L-Aspartate => N-(L-Arginino)succinate. ATP + L-Citrulline + L-Aspartate <=> AMP + Diphosphate + N-(L-Arginino)succinate (R01954, EC 6.3.4.5). Catalysed by argininosuccinate synthase: SHJG_2995.
Step 3: N-(L-Arginino)succinate => L-Arginine + Fumarate. N-(L-Arginino)succinate <=> Fumarate + L-Arginine (R01086, EC 4.3.2.1). Catalysed by argininosuccinate lyase: SHJG_0603, SHJG_2994.

[Cysteine biosynthesis, homocysteine + serine => cysteine (module M00338, complete in this genome)]
Step 1: L-Serine + L-Homocysteine => L-Cystathionine. L-Serine + L-Homocysteine <=> L-Cystathionine + H2O (R01290, EC 4.2.1.22). Catalysed by cystathionine beta-synthase: SHJG_4550.
Step 2: L-Cystathionine => L-Cysteine. L-Cystathionine + H2O <=> L-Cysteine + Ammonia + 2-Oxobutanoate (R01001, EC 4.4.1.1). Catalysed by cystathionine gamma-lyase: SHJG_5150.

[Shikimate pathway, phosphoenolpyruvate + erythrose-4P => chorismate (module M00022, partly present)]
Step 1: Phosphoenolpyruvate + D-Erythrose 4-phosphate => 2-Dehydro-3-deoxy-D-arabino-heptonate 7-phosphate. Phosphoenolpyruvate + D-Erythrose 4-phosphate + H2O <=> 2-Dehydro-3-deoxy-D-arabino-heptonate 7-phosphate + Orthophosphate (R01826, EC 2.5.1.54). Catalysed by 3-deoxy-7-phosphoheptulonate synthase: SHJG_3600.
Step 2: 2-Dehydro-3-deoxy-D-arabino-heptonate 7-phosphate => 3-Dehydroquinate. 2-Dehydro-3-deoxy-D-arabino-heptonate 7-phosphate <=> 3-Dehydroquinate + Orthophosphate (R03083, EC 4.2.3.4). Catalysed by 3-dehydroquinate synthase: SHJG_2919, SHJG_8483.
Step 3: 3-Dehydroquinate => 3-Dehydroshikimate. 3-Dehydroquinate <=> 3-Dehydroshikimate + H2O (R03084, EC 4.2.1.10). Catalysed by 3-dehydroquinate dehydratase II: SHJG_3420.
Step 4: 3-Dehydroshikimate => Shikimate. Reaction R02413. No gene is listed for this step.
Step 5: Shikimate => Shikimate 3-phosphate. ATP + Shikimate <=> ADP + Shikimate 3-phosphate (R02412, EC 2.7.1.71). Catalysed by shikimate kinase: SHJG_2920.
Step 6: Shikimate 3-phosphate => 5-O-(1-Carboxyvinyl)-3-phosphoshikimate. Phosphoenolpyruvate + Shikimate 3-phosphate <=> Orthophosphate + 5-O-(1-Carboxyvinyl)-3-phosphoshikimate (R03460, EC 2.5.1.19). Catalysed by 3-phosphoshikimate 1-carboxyvinyltransferase: SHJG_6324.
Step 7: 5-O-(1-Carboxyvinyl)-3-phosphoshikimate => Chorismate. 5-O-(1-Carboxyvinyl)-3-phosphoshikimate <=> Chorismate + Orthophosphate (R01714, EC 4.2.3.5). Catalysed by chorismate synthase: SHJG_2921.

[Tryptophan biosynthesis, chorismate => tryptophan (module M00023, partly present)]
Step 1: Chorismate => Anthranilate. Chorismate + Ammonia <=> Anthranilate + Pyruvate + H2O (R00985, EC 4.1.3.27). Catalysed by anthranilate synthase component I: SHJG_3519. Alternatively: Chorismate + L-Glutamine <=> Anthranilate + Pyruvate + L-Glutamate (R00986, EC 4.1.3.27). Catalysed by anthranilate synthase component I: SHJG_3519.
Step 2: Anthranilate => N-(5-Phospho-D-ribosyl)anthranilate. N-(5-Phospho-D-ribosyl)anthranilate + Diphosphate <=> Anthranilate + 5-Phospho-alpha-D-ribose 1-diphosphate (R01073, EC 2.4.2.18). Catalysed by anthranilate phosphoribosyltransferase: SHJG_3627.
Step 3: N-(5-Phospho-D-ribosyl)anthranilate <=> 1-(2-Carboxyphenylamino)-1-deoxy-D-ribulose 5-phosphate (R03509, EC 5.3.1.24). Catalysed by phosphoribosyl isomerase A: SHJG_3527.
Step 4: 1-(2-Carboxyphenylamino)-1-deoxy-D-ribulose 5-phosphate => Indoleglycerol phosphate. 1-(2-Carboxyphenylamino)-1-deoxy-D-ribulose 5-phosphate <=> Indoleglycerol phosphate + CO2 + H2O (R03508, EC 4.1.1.48). Catalysed by indole-3-glycerol phosphate synthase: SHJG_3515.
Step 5: Indoleglycerol phosphate => L-Tryptophan. L-Serine + Indoleglycerol phosphate <=> L-Tryptophan + D-Glyceraldehyde 3-phosphate + H2O (R02722, EC 4.2.1.20). Catalysed by tryptophan synthase alpha chain: SHJG_3513; tryptophan synthase beta chain: SHJG_3514; tryptophan synthase beta chain: SHJG_8482, SHJG_8635.

[Phenylalanine biosynthesis, chorismate => phenylpyruvate => phenylalanine (module M00024, partly present)]
Step 1: Chorismate <=> Prephenate (R01715, EC 5.4.99.5). Catalysed by chorismate mutase: SHJG_3493; chorismate mutase: SHJG_5881; chorismate mutase: SHJG_3211.
Step 2: Prephenate => Phenylpyruvate. Prephenate <=> Phenylpyruvate + H2O + CO2 (R01373, EC 4.2.1.51). Catalysed by prephenate dehydratase: SHJG_0402, SHJG_5116.
Step 3: Phenylpyruvate => L-Phenylalanine. L-Phenylalanine + 2-Oxoglutarate <=> Phenylpyruvate + L-Glutamate (R00694, EC 2.6.1.1, 2.6.1.9). Catalysed by aspartate aminotransferase: SHJG_0585, SHJG_5774; histidinol-phosphate aminotransferase: SHJG_3318, SHJG_3531, SHJG_5133.

[Tyrosine biosynthesis, chorismate => HPP => tyrosine (module M00025, partly present)]
Step 1: Chorismate => Prephenate. Reaction R01715 (SHJG_3493, SHJG_5881, SHJG_3211), as in step 1 of module M00024.
Step 2: Prephenate => 3-(4-Hydroxyphenyl)pyruvate. Prephenate + NAD+ <=> 3-(4-Hydroxyphenyl)pyruvate + CO2 + NADH + H+ (R01728, EC 1.3.1.12). Catalysed by prephenate dehydrogenase: SHJG_3210.
Step 3: 3-(4-Hydroxyphenyl)pyruvate => L-Tyrosine. L-Tyrosine + 2-Oxoglutarate <=> 3-(4-Hydroxyphenyl)pyruvate + L-Glutamate (R00734, EC 2.6.1.1, 2.6.1.9). Catalysed by aspartate aminotransferase: SHJG_0585, SHJG_5774; histidinol-phosphate aminotransferase: SHJG_3318, SHJG_3531, SHJG_5133.

[Isoleucine biosynthesis, pyruvate => 2-oxobutanoate (module M00535, partly present)]
Step 1: Pyruvate => (R)-2-Methylmalate. Reaction R07399. No gene is listed for this step.
Step 2: (R)-2-Methylmalate => 2-Methylmaleate. (R)-2-Methylmalate <=> 2-Methylmaleate + H2O (R03896, EC 4.2.1.35). Catalysed by 3-isopropylmalate/(R)-2-methylmalate dehydratase large subunit: SHJG_6664; 3-isopropylmalate/(R)-2-methylmalate dehydratase small subunit: SHJG_6665.
Step 3: 2-Methylmaleate => D-erythro-3-Methylmalate. 2-Methylmaleate + H2O <=> D-erythro-3-Methylmalate (R03898, EC 4.2.1.35). Catalysed by 3-isopropylmalate/(R)-2-methylmalate dehydratase large subunit: SHJG_6664; 3-isopropylmalate/(R)-2-methylmalate dehydratase small subunit: SHJG_6665.
Step 4: D-erythro-3-Methylmalate => 2-Oxobutanoate. 2-Oxobutanoate + CO2 + NADH + H+ <=> D-erythro-3-Methylmalate + NAD+ (R00994, EC 1.1.1.85). Catalysed by 3-isopropylmalate dehydrogenase: SHJG_6624.

[Formaldehyde assimilation, ribulose monophosphate pathway (module M00345, partly present)]
Step 1: D-Ribulose 5-phosphate + Formaldehyde <=> D-arabino-Hex-3-ulose 6-phosphate. Reaction R05338. No gene is listed for this step.
Step 2: D-arabino-Hex-3-ulose 6-phosphate <=> D-Fructose 6-phosphate. Reaction R05339. No gene is listed for this step.
Step 3: D-Fructose 6-phosphate <=> D-Fructose 1,6-bisphosphate. ATP + D-Fructose 6-phosphate <=> ADP + D-Fructose 1,6-bisphosphate (R00756, EC 2.7.1.11). Catalysed by ATP-dependent phosphofructokinase / diphosphate-dependent phosphofructokinase: SHJG_2653, SHJG_3602, SHJG_6502.
Step 4: D-Fructose 1,6-bisphosphate <=> D-Glyceraldehyde 3-phosphate. D-Fructose 1,6-bisphosphate <=> Glycerone phosphate + D-Glyceraldehyde 3-phosphate (R01068, EC 4.1.2.13). Catalysed by fructose-bisphosphate aldolase, class II: SHJG_2507, SHJG_5386.

[Further reactions]
- L-Threonine => 2-Oxobutanoate. L-Threonine <=> 2-Oxobutanoate + Ammonia (R00996, EC 4.3.1.19). Catalysed by threonine dehydratase: SHJG_2146, SHJG_6067.
- L-Methionine => S-Adenosyl-L-methionine. Orthophosphate + Diphosphate + S-Adenosyl-L-methionine <=> ATP + L-Methionine + H2O (R00177, EC 2.5.1.6). Catalysed by S-adenosylmethionine synthetase: SHJG_2901.
- S-Adenosyl-L-homocysteine => S-Ribosyl-L-homocysteine. S-Adenosyl-L-homocysteine + H2O <=> S-Ribosyl-L-homocysteine + Adenine (R00194, EC 3.2.2.9). Catalysed by adenosylhomocysteine nucleosidase: SHJG_5648.
- O-Phospho-L-homoserine => L-Threonine. O-Phospho-L-homoserine + H2O <=> L-Threonine + Orthophosphate (R01466, EC 4.2.3.1). Catalysed by threonine synthase: SHJG_4825, SHJG_6436.
- L-Arogenate => L-Phenylalanine. L-Arogenate <=> L-Phenylalanine + H2O + CO2 (R00691, EC 4.2.1.51). Catalysed by prephenate dehydratase: SHJG_0402, SHJG_5116.
- O-Acetyl-L-serine + Hydrogen sulfide => L-Cysteine. O-Acetyl-L-serine + Hydrogen sulfide <=> L-Cysteine + Acetate (R00897, EC 2.5.1.47). Catalysed by cysteine synthase: SHJG_2496.
- D-Ribose 5-phosphate => 5-Phospho-alpha-D-ribose 1-diphosphate. ATP + D-Ribose 5-phosphate <=> AMP + 5-Phospho-alpha-D-ribose 1-diphosphate (R01049, EC 2.7.6.1). Catalysed by ribose-phosphate pyrophosphokinase: SHJG_4595.
- N6-(L-1,3-Dicarboxypropyl)-L-lysine => L-Lysine. N6-(L-1,3-Dicarboxypropyl)-L-lysine + NAD+ + H2O <=> L-Lysine + 2-Oxoglutarate + NADH + H+ (R00715, EC 1.5.1.7). Catalysed by saccharopine dehydrogenase (NAD+, L-lysine forming): SHJG_7558.
- L-Aspartate 4-semialdehyde => L-2,4-Diaminobutanoate. L-Glutamate + L-Aspartate 4-semialdehyde <=> 2-Oxoglutarate + L-2,4-Diaminobutanoate (R06977, EC 2.6.1.76). Catalysed by diaminobutyrate-2-oxoglutarate transaminase: SHJG_1398, SHJG_3326, SHJG_6897.
- Pyruvate => Oxaloacetate. ATP + Pyruvate + HCO3- <=> ADP + Orthophosphate + Oxaloacetate (R00344, EC 6.4.1.1). Catalysed by pyruvate carboxylase: SHJG_8236.
- 3-Methyl-2-oxobutanoic acid => alpha-Isopropylmalate. alpha-Isopropylmalate + CoA <=> Acetyl-CoA + 3-Methyl-2-oxobutanoic acid + H2O (R01213, EC 2.3.3.13). Catalysed by 2-isopropylmalate synthase: SHJG_4016, SHJG_6549, SHJG_6632.
- alpha-Isopropylmalate => (2R,3S)-3-Isopropylmalate. (2R,3S)-3-Isopropylmalate <=> alpha-Isopropylmalate (R10170, EC 4.2.1.33). Catalysed by 3-isopropylmalate/(R)-2-methylmalate dehydratase large subunit: SHJG_6664; 3-isopropylmalate/(R)-2-methylmalate dehydratase small subunit: SHJG_6665.
- (2R,3S)-3-Isopropylmalate => 4-Methyl-2-oxopentanoate. (2R,3S)-3-Isopropylmalate + NAD+ <=> 4-Methyl-2-oxopentanoate + CO2 + NADH + H+ (R10052, EC 1.1.1.85). Catalysed by 3-isopropylmalate dehydrogenase: SHJG_6624.
- L-Aspartate <=> Oxaloacetate. L-Aspartate + 2-Oxoglutarate <=> Oxaloacetate + L-Glutamate (R00355, EC 2.6.1.1). Catalysed by aspartate aminotransferase: SHJG_0585, SHJG_5774.
- L-Aspartate => L-Asparagine. ATP + L-Aspartate + L-Glutamine + H2O <=> AMP + Diphosphate + L-Asparagine + L-Glutamate (R00578, EC 6.3.5.4). Catalysed by asparagine synthase (glutamine-hydrolysing): SHJG_2200, SHJG_3927, SHJG_7002, SHJG_8180, SHJG_8534.
- L-Glutamate => L-Glutamine. ATP + L-Glutamate + Ammonia <=> ADP + Orthophosphate + L-Glutamine (R00253, EC 6.3.1.2). Catalysed by glutamine synthetase: SHJG_1789, SHJG_3049, SHJG_3687, SHJG_3702, SHJG_3730, SHJG_7685.
- L-Glutamine => L-Glutamate. 2 L-Glutamate + NADP+ <=> L-Glutamine + 2-Oxoglutarate + NADPH + H+ (R00114, EC 1.4.1.13). Catalysed by glutamate synthase (NADPH) large chain: SHJG_3502; glutamate synthase (NADPH) small chain: SHJG_3440, SHJG_3501.
- L-Threonine <=> Glycine. L-Threonine <=> Glycine + Acetaldehyde (R00751, EC 4.1.2.48). Catalysed by threonine aldolase: SHJG_0602, SHJG_2536.
- Glycine <=> L-Serine. 5,10-Methylenetetrahydrofolate + Glycine + H2O <=> Tetrahydrofolate + L-Serine (R00945, EC 2.1.2.1). Catalysed by glycine hydroxymethyltransferase: SHJG_1843, SHJG_5966, SHJG_6445, SHJG_6559.
- L-Serine => Pyruvate. L-Serine <=> Pyruvate + Ammonia (R00220, EC 4.3.1.17, 4.3.1.19). Catalysed by L-serine dehydratase: SHJG_6558; threonine dehydratase: SHJG_2146, SHJG_6067.
- 2-Oxoglutarate <=> L-Glutamate. L-Alanine + 2-Oxoglutarate <=> Pyruvate + L-Glutamate (R00258, EC 2.6.1.2). Catalysed by alanine-synthesizing transaminase: SHJG_6087, SHJG_7282.
- (S)-1-Pyrroline-5-carboxylate => L-Proline. L-Proline + NAD+ <=> (S)-1-Pyrroline-5-carboxylate + NADH + H+ (R01248, EC 1.5.1.2). Catalysed by pyrroline-5-carboxylate reductase: SHJG_5590.
- O-Phospho-L-serine => L-Cysteine. O-Phospho-L-serine + Hydrogen sulfide <=> L-Cysteine + Orthophosphate (R07274, EC 2.5.1.47). Catalysed by cysteine synthase: SHJG_2496.
- L-Histidinol => L-Histidine. L-Histidinol + 2 NAD+ + H2O <=> L-Histidine + 2 NADH + 2 H+ (R01158, EC 1.1.1.23). Catalysed by histidinol dehydrogenase: SHJG_3532.
- L-Leucine <=> 4-Methyl-2-oxopentanoate. L-Leucine + 2-Oxoglutarate <=> 4-Methyl-2-oxopentanoate + L-Glutamate (R01090, EC 2.6.1.42). Catalysed by branched-chain amino acid aminotransferase: SHJG_2967, SHJG_6625.

[Modules complete in this genome]
- Valine/isoleucine biosynthesis, pyruvate => valine / 2-oxobutanoate => isoleucine (M00019)
- Serine biosynthesis, glycerate-3P => serine (M00020)
- Histidine biosynthesis, PRPP => histidine (M00026)
- Ornithine biosynthesis, glutamate => ornithine (M00028)
- Ectoine biosynthesis, aspartate => ectoine (M00033)
- Cysteine biosynthesis, homocysteine + serine => cysteine (M00338)
- Citrate cycle, first carbon oxidation, oxaloacetate => 2-oxoglutarate (M00010)
- Glycolysis, core module involving three-carbon compounds (M00002)
- PRPP biosynthesis, ribose-5P => PRPP (M00005)
- Pentose phosphate pathway, non-oxidative phase, fructose-6P => ribose-5P (M00007)
- Proline biosynthesis, glutamate => proline (M00015)
- Lysine biosynthesis, succinyl-DAP pathway, aspartate => lysine (M00016)
- Methionine biosynthesis, aspartate => homoserine => methionine (M00017)
- Threonine biosynthesis, aspartate => homoserine => threonine (M00018)
- Isoleucine biosynthesis, threonine => 2-oxobutanoate => isoleucine (M00570)
- Leucine biosynthesis, 2-oxoisovalerate => 2-oxoisocaproate (M00432)
- Arginine biosynthesis, ornithine => arginine (M00844)
